Alanine and aspartate metabolism in Blautia nov ERR2221170
Subsystem of AGORA2 Blautia nov ERR2221170, a genome-scale metabolic model of Blautia nov ERR2221170, version 2.01. It holds 7 reactions and 9 genes.

1. Alanine Racemase, EC 5.1.1.1
   L-alanine <-> D-alanine  (cytosol)
   Genes: ERR2221170.contigs.RAST.CDS.1768

2. D-alanine--D-alanine ligase (EC 6.3.2.4)
   2 D-alanine + ATP -> ADP + D-Alanyl-D-alanine + H+ + phosphate  (cytosol)

3. Argininosuccinate Synthase, EC 6.3.4.5
   L-aspartate + ATP + L-citrulline -> AMP + N(omega)-(L-Arginino)succinate + H+ + Diphosphate  (cytosol)
   Genes: ERR2221170.contigs.RAST.CDS.1228

4. Argininosuccinate Lyase, EC 4.3.2.1
   N(omega)-(L-Arginino)succinate <-> L-arginine + Fumarate  (cytosol)
   Genes: ERR2221170.contigs.RAST.CDS.1658

5. asparagine synthetase, EC 6.3.1.1
   L-aspartate + ATP + Ammonium -> AMP + L-asparagine + H+ + Diphosphate  (cytosol)
   Genes: ERR2221170.contigs.RAST.CDS.1277

6. L-aspartase, EC 4.3.1.1
   L-aspartate -> Fumarate + Ammonium  (cytosol)
   Genes: ERR2221170.contigs.RAST.CDS.708

7. Aspartate Transaminase, EC 2.6.1.1
   2-Oxoglutarate + L-aspartate <-> L-glutamate + Oxaloacetate  (cytosol)
   Genes: ERR2221170.contigs.RAST.CDS.2155 or ERR2221170.contigs.RAST.CDS.1583 or ERR2221170.contigs.RAST.CDS.3357 or ERR2221170.contigs.RAST.CDS.2189